Path2Models BMID000000140678: Steroid degradation
Organism: Brevibacillus brevis (strain 47 / JCM 6285 / NBRC 100599)
6 reactions.
The model assigns no subsystems; reactions are grouped by the KEGG pathway of their KEGG reaction, so a group may be only a fragment of its pathway. Arrows are two-way because the pipeline did not curate directions.

1. 4,5:9,10-diseco-3-hydroxy-5,9,17-trioxoandrosta-1(10),2-diene-4-oate hydrolase ( (2Z,4Z)-2-hydroxyhexa-2,4-dienoate-forming), EC 3.7.1.17
   H2O + 3-Hydroxy-5,9,17-trioxo-4,5:9,10-disecoandrosta-1(10),2-dien-4-oate ⇌ H(+) + 2-Hydroxy-cis-hex-2,4-dienoate + 9,17-dioxo-1,2,3,4,10,19-hexanorandrostan-5-oate  (intracellular)

2. 3,4-Dihydroxy-9,10-secoandrosta-1,3,5(10)-triene-9,17-dione:oxygen 4,5-oxidoreductase (decyclizing), EC 1.13.11.25
   H(+) + 3-Hydroxy-5,9,17-trioxo-4,5:9,10-disecoandrosta-1(10),2-dien-4-oate ⇌ 3,4-dihydroxy-9,10-secoandrosta-1,3,5(10)-triene-9,17-dione + dioxygen  (intracellular)

3. 3-hydroxy-9,10-secoandrosta-1,3,5(10)-triene-9,17-dione,FMNH2:oxygen oxidoreductase, EC 1.14.14.12
   H(+) + H2O + 3,4-dihydroxy-9,10-secoandrosta-1,3,5(10)-triene-9,17-dione + flavin mononucleotide ⇌ FMNH2 + dioxygen + 3-hydroxy-9,10-secoandrosta-1,3,5(10)-triene-9,17-dione  (intracellular)

4. R09885
   3-hydroxy-9,10-secoandrosta-1,3,5(10)-triene-9,17-dione ⇌ 9alpha-hydroxyandrosta-1,4-diene-3,17-dione  (intracellular)

5. androsta-1,4-diene-3,17-dione,NADH:oxygen oxidoreductase (9alpha-hydroxylating), EC 1.14.13.142
   H2O + 9alpha-hydroxyandrosta-1,4-diene-3,17-dione + NAD(+) ⇌ H(+) + NADH(2-) + androsta-1,4-diene-3,17-dione + dioxygen  (intracellular)

6. androstenedione:acceptor Delta1-oxidoreductase, EC 1.3.99.4
   androstenedione + an oxidized electron acceptor ⇌ AH2 + androsta-1,4-diene-3,17-dione  (intracellular)